HMR2 (ImNotaGit/MTA): Transport, extracellular (part 6 of 7)
Organism: Homo sapiens
1592 reactions and 327 genes.

- 10,13,16,19-docosatetraenoic acid [extracellular] → 10,13,16,19-docosatetraenoic acid [cytosol]. HMR 0388, encoded by SLC27A6 or FABP3 or SLC27A1 or CD36 or SLC27A3 or FABP2 or FABP1 or FABP7 or FABP5 or SLC27A4 or FABP6 or FABP4 or FABP12 or FABP9.
- 10,13,16,19-docosatetraenoic acid [cytosol] + ATP [cytosol] + H2O [cytosol] → 10,13,16,19-docosatetraenoic acid [extracellular] + ADP [cytosol] + Pi [cytosol]. HMR 0391, encoded by ABCA1.
- 10,13,16-docosatriynoic acid [extracellular] → 10,13,16-docosatriynoic acid [cytosol]. HMR 0436, encoded by SLC27A6 or FABP3 or SLC27A1 or CD36 or SLC27A3 or FABP2 or FABP1 or FABP7 or FABP5 or SLC27A4 or FABP6 or FABP4 or FABP12 or FABP9.
- 10,13,16-docosatriynoic acid [cytosol] + ATP [cytosol] + H2O [cytosol] → 10,13,16-docosatriynoic acid [extracellular] + ADP [cytosol] + Pi [cytosol]. HMR 0439, encoded by ABCA1.
- 12,15,18,21-tetracosatetraenoic acid [extracellular] → 12,15,18,21-tetracosatetraenoic acid [cytosol]. HMR 0392, encoded by SLC27A6 or FABP3 or SLC27A1 or CD36 or SLC27A3 or FABP2 or FABP1 or FABP7 or FABP5 or SLC27A4 or FABP6 or FABP4 or FABP12 or FABP9.
- 12,15,18,21-tetracosatetraenoic acid [cytosol] + ATP [cytosol] + H2O [cytosol] → 12,15,18,21-tetracosatetraenoic acid [extracellular] + ADP [cytosol] + Pi [cytosol]. HMR 0395, encoded by ABCA1.
- 13,16,19-docosatrienoic acid [extracellular] → 13,16,19-docosatrienoic acid [cytosol]. HMR 0384, encoded by SLC27A6 or FABP3 or SLC27A1 or CD36 or SLC27A3 or FABP2 or FABP1 or FABP7 or FABP5 or SLC27A4 or FABP6 or FABP4 or FABP12 or FABP9.
- 13,16,19-docosatrienoic acid [cytosol] + ATP [cytosol] + H2O [cytosol] → 13,16,19-docosatrienoic acid [extracellular] + ADP [cytosol] + Pi [cytosol]. HMR 0387, encoded by ABCA1.
- 7-palmitoleic acid [extracellular] → 7-palmitoleic acid [cytosol]. HMR 0232, encoded by SLC27A6 or FABP3 or SLC27A1 or CD36 or SLC27A3 or FABP2 or FABP1 or FABP7 or FABP5 or SLC27A4 or FABP6 or FABP4 or FABP12 or FABP9.
- 7-palmitoleic acid [cytosol] + ATP [cytosol] + H2O [cytosol] → 7-palmitoleic acid [extracellular] + ADP [cytosol] + Pi [cytosol]. HMR 0235, encoded by ABCA1.
- 8,11-eicosadienoic acid [extracellular] → 8,11-eicosadienoic acid [cytosol]. HMR 0300, encoded by SLC27A6 or FABP3 or SLC27A1 or CD36 or SLC27A3 or FABP2 or FABP1 or FABP7 or FABP5 or SLC27A4 or FABP6 or FABP4 or FABP12 or FABP9.
- 8,11-eicosadienoic acid [cytosol] + ATP [cytosol] + H2O [cytosol] → 8,11-eicosadienoic acid [extracellular] + ADP [cytosol] + Pi [cytosol]. HMR 0303, encoded by ABCA1.
- 9-eicosenoic acid [extracellular] → 9-eicosenoic acid [cytosol]. HMR 0296, encoded by SLC27A6 or FABP3 or SLC27A1 or CD36 or SLC27A3 or FABP2 or FABP1 or FABP7 or FABP5 or SLC27A4 or FABP6 or FABP4 or FABP12 or FABP9.
- 9-eicosenoic acid [cytosol] + ATP [cytosol] + H2O [cytosol] → 9-eicosenoic acid [extracellular] + ADP [cytosol] + Pi [cytosol]. HMR 0299, encoded by ABCA1.
- 9-heptadecylenic acid [extracellular] → 9-heptadecylenic acid [cytosol]. HMR 0244, encoded by SLC27A6 or FABP3 or SLC27A1 or CD36 or SLC27A3 or FABP2 or FABP1 or FABP7 or FABP5 or SLC27A4 or FABP6 or FABP4 or FABP12 or FABP9.
- 9-heptadecylenic acid [cytosol] + ATP [cytosol] + H2O [cytosol] → 9-heptadecylenic acid [extracellular] + ADP [cytosol] + Pi [cytosol]. HMR 0247, encoded by ABCA1.
- adrenic acid [extracellular] → adrenic acid [cytosol]. HMR_0412, encoded by SLC27A6 or FABP3 or SLC27A1 or CD36 or SLC27A3 or FABP2 or FABP1 or FABP7 or FABP5 or SLC27A4 or FABP6 or FABP4 or FABP12 or FABP9.
- adrenic acid [cytosol] + ATP [cytosol] + H2O [cytosol] → ADP [cytosol] + adrenic acid [extracellular] + Pi [cytosol]. HMR 0415, encoded by ABCA1.
- adrenic acid [extracellular] + Na+ [extracellular] → adrenic acid [cytosol] + Na+ [cytosol]. HMR_8944 (EC 6.2.1.-), encoded by SLC27A6 or SLC27A1 or SLC27A3 or SLC27A4.
- behenic acid [extracellular] → behenic acid [cytosol]. HMR_0312, encoded by SLC27A6 or FABP3 or SLC27A1 or CD36 or SLC27A3 or FABP2 or FABP1 or FABP7 or FABP5 or SLC27A4 or FABP6 or FABP4 or FABP12 or FABP9.
- ATP [cytosol] + behenic acid [cytosol] + H2O [cytosol] → ADP [cytosol] + behenic acid [extracellular] + Pi [cytosol]. HMR 0317, encoded by ABCA1.
- cerotic acid [extracellular] → cerotic acid [cytosol]. HMR_0340, encoded by SLC27A6 or FABP3 or SLC27A1 or CD36 or SLC27A3 or FABP2 or FABP1 or FABP7 or FABP5 or SLC27A4 or FABP6 or FABP4 or FABP12 or FABP9.
- ATP [cytosol] + cerotic acid [cytosol] + H2O [cytosol] → ADP [cytosol] + cerotic acid [extracellular] + Pi [cytosol]. HMR 0343, encoded by ABCA1.
- cis-cetoleic acid [extracellular] → cis-cetoleic acid [cytosol]. HMR 0322, encoded by SLC27A6 or FABP3 or SLC27A1 or CD36 or SLC27A3 or FABP2 or FABP1 or FABP7 or FABP5 or SLC27A4 or FABP6 or FABP4 or FABP12 or FABP9.
- ATP [cytosol] + cis-cetoleic acid [cytosol] + H2O [cytosol] → ADP [cytosol] + cis-cetoleic acid [extracellular] + Pi [cytosol]. HMR 0325, encoded by ABCA1.
- cis-erucic acid [extracellular] → cis-erucic acid [cytosol]. HMR_0318, encoded by SLC27A6 or FABP3 or SLC27A1 or CD36 or SLC27A3 or FABP2 or FABP1 or FABP7 or FABP5 or SLC27A4 or FABP6 or FABP4 or FABP12 or FABP9.
- ATP [cytosol] + cis-erucic acid [cytosol] + H2O [cytosol] → ADP [cytosol] + cis-erucic acid [extracellular] + Pi [cytosol]. HMR 0321, encoded by ABCA1.
- cis-gondoic acid [extracellular] → cis-gondoic acid [cytosol]. HMR 0292, encoded by SLC27A6 or FABP3 or SLC27A1 or CD36 or SLC27A3 or FABP2 or FABP1 or FABP7 or FABP5 or SLC27A4 or FABP6 or FABP4 or FABP12 or FABP9.
- ATP [cytosol] + cis-gondoic acid [cytosol] + H2O [cytosol] → ADP [cytosol] + cis-gondoic acid [extracellular] + Pi [cytosol]. HMR_0295, encoded by ABCA1.
- cis-vaccenic acid [extracellular] → cis-vaccenic acid [cytosol]. HMR_0258, encoded by SLC27A6 or FABP3 or SLC27A1 or CD36 or SLC27A3 or FABP2 or FABP1 or FABP7 or FABP5 or SLC27A4 or FABP6 or FABP4 or FABP12 or FABP9.
- ATP [cytosol] + cis-vaccenic acid [cytosol] + H2O [cytosol] → ADP [cytosol] + cis-vaccenic acid [extracellular] + Pi [cytosol]. HMR 0261, encoded by ABCA1.
- DHA [extracellular] → DHA [cytosol]. HMR_0376, encoded by SLC27A6 or FABP3 or SLC27A1 or CD36 or SLC27A3 or FABP2 or FABP1 or FABP7 or FABP5 or SLC27A4 or FABP6 or FABP4 or FABP12 or FABP9.
- ATP [cytosol] + DHA [cytosol] + H2O [cytosol] → ADP [cytosol] + DHA [extracellular] + Pi [cytosol]. HMR_0379, encoded by ABCA1.
- DHA [extracellular] + Na+ [extracellular] → DHA [cytosol] + Na+ [cytosol]. HMR_8945 (EC 6.2.1.-), encoded by SLC27A6 or SLC27A1 or SLC27A3 or SLC27A4.
- dihomo-gamma-linolenate [extracellular] → dihomo-gamma-linolenate [cytosol]. HMR_0404, encoded by SLC27A6 or FABP3 or SLC27A1 or CD36 or SLC27A3 or FABP2 or FABP1 or FABP7 or FABP5 or SLC27A4 or FABP6 or FABP4 or FABP12 or FABP9.
- ATP [cytosol] + dihomo-gamma-linolenate [cytosol] + H2O [cytosol] → ADP [cytosol] + dihomo-gamma-linolenate [extracellular] + Pi [cytosol]. HMR_0407, encoded by ABCA1.
- DPA [extracellular] → DPA [cytosol]. HMR_0364, encoded by SLC27A6 or FABP3 or SLC27A1 or CD36 or SLC27A3 or FABP2 or FABP1 or FABP7 or FABP5 or SLC27A4 or FABP6 or FABP4 or FABP12 or FABP9.
- ATP [cytosol] + DPA [cytosol] + H2O [cytosol] → ADP [cytosol] + DPA [extracellular] + Pi [cytosol]. HMR 0367, encoded by ABCA1.
- eicosanoate [extracellular] → eicosanoate [cytosol]. HMR_0282, encoded by SLC27A6 or FABP3 or SLC27A1 or CD36 or SLC27A3 or FABP2 or FABP1 or FABP7 or FABP5 or SLC27A4 or FABP6 or FABP4 or FABP12 or FABP9.
- ATP [cytosol] + eicosanoate [cytosol] + H2O [cytosol] → ADP [cytosol] + eicosanoate [extracellular] + Pi [cytosol]. HMR 0287, encoded by ABCA1.
- eicosanoate [extracellular] + Na+ [extracellular] → eicosanoate [cytosol] + Na+ [cytosol]. HMR_8942 (EC 6.2.1.-), encoded by SLC27A6 or SLC27A1 or SLC27A3 or SLC27A4.
- elaidate [extracellular] → elaidate [cytosol]. HMR_0266, encoded by SLC27A6 or FABP3 or SLC27A1 or CD36 or SLC27A3 or FABP2 or FABP1 or FABP7 or FABP5 or SLC27A4 or FABP6 or FABP4 or FABP12 or FABP9.
- ATP [cytosol] + elaidate [cytosol] + H2O [cytosol] → ADP [cytosol] + elaidate [extracellular] + Pi [cytosol]. HMR_0269, encoded by ABCA1.
- EPA [extracellular] → EPA [cytosol]. HMR_0360, encoded by SLC27A6 or FABP3 or SLC27A1 or CD36 or SLC27A3 or FABP2 or FABP1 or FABP7 or FABP5 or SLC27A4 or FABP6 or FABP4 or FABP12 or FABP9.
- ATP [cytosol] + EPA [cytosol] + H2O [cytosol] → ADP [cytosol] + EPA [extracellular] + Pi [cytosol]. HMR 0363, encoded by ABCA1.
- gamma-linolenate [extracellular] → gamma-linolenate [cytosol]. HMR_0400, encoded by SLC27A6 or FABP3 or SLC27A1 or CD36 or SLC27A3 or FABP2 or FABP1 or FABP7 or FABP5 or SLC27A4 or FABP6 or FABP4 or FABP12 or FABP9.
- ATP [cytosol] + gamma-linolenate [cytosol] + H2O [cytosol] → ADP [cytosol] + gamma-linolenate [extracellular] + Pi [cytosol]. HMR_0403, encoded by ABCA1.
- henicosanoic acid [extracellular] → henicosanoic acid [cytosol]. HMR 0308, encoded by SLC27A6 or FABP3 or SLC27A1 or CD36 or SLC27A3 or FABP2 or FABP1 or FABP7 or FABP5 or SLC27A4 or FABP6 or FABP4 or FABP12 or FABP9.
- ATP [cytosol] + H2O [cytosol] + henicosanoic acid [cytosol] → ADP [cytosol] + henicosanoic acid [extracellular] + Pi [cytosol]. HMR 0311, encoded by ABCA1.
- lauric acid [extracellular] → lauric acid [cytosol]. HMR_0187, encoded by SLC27A6 or FABP3 or SLC27A1 or CD36 or SLC27A3 or FABP2 or FABP1 or FABP7 or FABP5 or SLC27A4 or FABP6 or FABP4 or FABP12 or FABP9.
- ATP [cytosol] + H2O [cytosol] + lauric acid [cytosol] → ADP [cytosol] + lauric acid [extracellular] + Pi [cytosol]. HMR_0190, encoded by CA12 or CA2 or CA9 or CA14 or CA6 or CA1 or NAE1 or CA3 or ABCA1 or AP1G1 or CA4 or CA7 or CA5B or CA5A or CA8 or CA13.
- lignocerate [extracellular] → lignocerate [cytosol]. HMR_0330, encoded by SLC27A6 or FABP3 or SLC27A1 or CD36 or SLC27A3 or FABP2 or FABP1 or FABP7 or FABP5 or SLC27A4 or FABP6 or FABP4 or FABP12 or FABP9.
- ATP [cytosol] + H2O [cytosol] + lignocerate [cytosol] → ADP [cytosol] + lignocerate [extracellular] + Pi [cytosol]. HMR_0335, encoded by ABCA1.
- lignocerate [extracellular] + Na+ [extracellular] → lignocerate [cytosol] + Na+ [cytosol]. HMR_8946 (EC 6.2.1.-), encoded by SLC27A6 or SLC27A1 or SLC27A3 or SLC27A4.
- linoleate [extracellular] → linoleate [cytosol]. HMR_0396, encoded by SLC27A6 or FABP3 or SLC27A1 or CD36 or SLC27A3 or FABP2 or FABP1 or FABP7 or FABP5 or SLC27A4 or FABP6 or FABP4 or FABP12 or FABP9.
- ATP [cytosol] + H2O [cytosol] + linoleate [cytosol] → ADP [cytosol] + linoleate [extracellular] + Pi [cytosol]. HMR_0399, encoded by ABCA1.
- linolenate [extracellular] → linolenate [cytosol]. HMR_0348, encoded by SLC27A6 or FABP3 or SLC27A1 or CD36 or SLC27A3 or FABP2 or FABP1 or FABP7 or FABP5 or SLC27A4 or FABP6 or FABP4 or FABP12 or FABP9.
- ATP [cytosol] + H2O [cytosol] + linolenate [cytosol] → ADP [cytosol] + linolenate [extracellular] + Pi [cytosol]. HMR_0351, encoded by ABCA1.
- margaric acid [extracellular] → margaric acid [cytosol]. HMR_0236, encoded by SLC27A6 or FABP3 or SLC27A1 or CD36 or SLC27A3 or FABP2 or FABP1 or FABP7 or FABP5 or SLC27A4 or FABP6 or FABP4 or FABP12 or FABP9.
- ATP [cytosol] + H2O [cytosol] + margaric acid [cytosol] → ADP [cytosol] + margaric acid [extracellular] + Pi [cytosol]. HMR 0239, encoded by ABCA1.
- mead acid [extracellular] → mead acid [cytosol]. HMR 0304, encoded by SLC27A6 or FABP3 or SLC27A1 or CD36 or SLC27A3 or FABP2 or FABP1 or FABP7 or FABP5 or SLC27A4 or FABP6 or FABP4 or FABP12 or FABP9.
- ATP [cytosol] + H2O [cytosol] + mead acid [cytosol] → ADP [cytosol] + mead acid [extracellular] + Pi [cytosol]. HMR 0307, encoded by ABCA1.
- myristic acid [extracellular] → myristic acid [cytosol]. HMR_0195, encoded by SLC27A6 or FABP3 or SLC27A1 or CD36 or SLC27A3 or FABP2 or FABP1 or FABP7 or FABP5 or SLC27A4 or FABP6 or FABP4 or FABP12 or FABP9.
- ATP [cytosol] + H2O [cytosol] + myristic acid [cytosol] → ADP [cytosol] + myristic acid [extracellular] + Pi [cytosol]. HMR_0198, encoded by ABCA1.
- nervonic acid [extracellular] → nervonic acid [cytosol]. HMR_0336, encoded by SLC27A6 or FABP3 or SLC27A1 or CD36 or SLC27A3 or FABP2 or FABP1 or FABP7 or FABP5 or SLC27A4 or FABP6 or FABP4 or FABP12 or FABP9.
- ATP [cytosol] + H2O [cytosol] + nervonic acid [cytosol] → ADP [cytosol] + nervonic acid [extracellular] + Pi [cytosol]. HMR_0339, encoded by ABCA1.
- Na+ [extracellular] + nervonic acid [extracellular] → Na+ [cytosol] + nervonic acid [cytosol]. HMR_8947 (EC 6.2.1.-), encoded by SLC27A6 or SLC27A1 or SLC27A3 or SLC27A4.
- SMCFA-blood-pool → 0.125 butyrate + 0.125 decanoic acid + 0.125 heptylic acid + 0.125 hexanoic acid + 0.125 nonanoic acid + 0.125 octanoic acid + 0.125 undecylic acid + 0.125 valeric acid in the extracellular. HMR 0017, no gene assigned.
- decanoic acid [extracellular] ⇌ decanoic acid [cytosol]. HMR_0179, encoded by SLC27A6 or FABP3 or SLC27A1 or CD36 or SLC27A3 or FABP2 or FABP1 or FABP7 or FABP5 or SLC27A4 or FABP6 or FABP4 or FABP12 or FABP9.
- heptylic acid [extracellular] ⇌ heptylic acid [cytosol]. HMR 0170, encoded by SLC27A6 or FABP3 or SLC27A1 or CD36 or SLC27A3 or FABP2 or FABP1 or FABP7 or FABP5 or SLC27A4 or FABP6 or FABP4 or FABP12 or FABP9.
- hexanoic acid [extracellular] ⇌ hexanoic acid [cytosol]. HMR 0167, encoded by SLC27A6 or FABP3 or SLC27A1 or CD36 or SLC27A3 or FABP2 or FABP1 or FABP7 or FABP5 or SLC27A4 or FABP6 or FABP4 or FABP12 or FABP9.
- nonanoic acid [extracellular] ⇌ nonanoic acid [cytosol]. HMR 0176, encoded by SLC27A6 or FABP3 or SLC27A1 or CD36 or SLC27A3 or FABP2 or FABP1 or FABP7 or FABP5 or SLC27A4 or FABP6 or FABP4 or FABP12 or FABP9.
- octanoic acid [extracellular] ⇌ octanoic acid [cytosol]. HMR_0173, encoded by SLC27A6 or FABP3 or SLC27A1 or CD36 or SLC27A3 or FABP2 or FABP1 or FABP7 or FABP5 or SLC27A4 or FABP6 or FABP4 or FABP12 or FABP9.
- undecylic acid [extracellular] ⇌ undecylic acid [cytosol]. HMR 0183, encoded by SLC27A6 or FABP3 or SLC27A1 or CD36 or SLC27A3 or FABP2 or FABP1 or FABP7 or FABP5 or SLC27A4 or FABP6 or FABP4 or FABP12 or FABP9.
- valeric acid [extracellular] ⇌ valeric acid [cytosol]. HMR 0164, encoded by SLC27A6 or FABP3 or SLC27A1 or CD36 or SLC27A3 or FABP2 or FABP1 or FABP7 or FABP5 or SLC27A4 or FABP6 or FABP4 or FABP12 or FABP9.
- cholesterol [cytosol] ⇌ cholesterol [extracellular]. HMR_0018, encoded by NPC1L1.
- cholesterol-ester pool [extracellular] → cholesterol-ester pool [lysosome]. HMR 0019, encoded by SCARB1.
- phytanic acid [extracellular] → phytanic acid [cytosol]. HMR_0440, no gene assigned.
- glycerol [cytosol] ⇌ glycerol [extracellular]. HMR_0444, encoded by AQP7 or AQP3.
- ATP [cytosol] + H2O [cytosol] + PE-LD pool [cytosol] → ADP [cytosol] + PE-LD pool [extracellular] + Pi [cytosol]. HMR 0469, no gene assigned.
- ATP [cytosol] + bile-PC pool [cytosol] + H2O [cytosol] → ADP [cytosol] + bile-PC pool [extracellular] + Pi [cytosol]. HMR_0470, encoded by ABCB4.
- ATP [cytosol] + H2O [cytosol] + PC-LD pool [cytosol] → ADP [cytosol] + PC-LD pool [extracellular] + Pi [cytosol]. HMR_0476, encoded by ABCB4 or ABCA1.
- glucosylceramide pool [cytosol] ⇌ glucosylceramide pool [extracellular]. HMR 0770, encoded by GLTP.
- sphingosine-1-phosphate [cytosol] ⇌ sphingosine-1-phosphate [extracellular]. HMR_0782, no gene assigned.
- 2 ATP [endoplasmic reticulum] + cholesterol [endoplasmic reticulum] + 2 H2O [endoplasmic reticulum] → 2 ADP [endoplasmic reticulum] + cholesterol [extracellular] + 2 Pi [endoplasmic reticulum]. HMR_1910, no gene assigned.
- ATP [cytosol] + cholesterol [cytosol] + H2O [cytosol] → ADP [cytosol] + cholesterol [extracellular] + Pi [cytosol]. HMR_1911, encoded by ABCG5 or ABCG8 or ABCG1 or ABCA1.
- cholesterol + PAPS → cholesterol-sulfate + PAP in the cytosol. HMR_1919 (EC 2.8.2.2), encoded by SULT2B1.
- aldosterone [cytosol] ⇌ aldosterone [extracellular]. HMR_2013, no gene assigned.
- D-lactate [extracellular] + H+ [extracellular] → D-lactate [cytosol] + H+ [cytosol]. HMR_3858, encoded by SLC16A8 or SLC16A6 or SLC16A7 or SLC16A3 or SLC16A1 or SLC16A4 or SLC16A5.
- Na+ [cytosol] + sulfite [cytosol] ⇌ Na+ [extracellular] + sulfite [extracellular]. HMR 3951, no gene assigned.
- O2- [cytosol] ⇌ O2- [extracellular]. HMR_3959, no gene assigned.
- ATP + H2O → ADP + Pi in the cytosol. HMR_3964, no gene assigned.
- pyridoxal [cytosol] ⇌ pyridoxal [extracellular]. HMR_4062, no gene assigned.
- pyridoxal-phosphate [cytosol] ⇌ pyridoxal-phosphate [extracellular]. HMR_4063, no gene assigned.
- xanthurenate [cytosol] ⇌ xanthurenate [extracellular]. HMR_4249, no gene assigned.
- methylimidazoleacetic acid [cytosol] ⇌ methylimidazoleacetic acid [extracellular]. HMR_4432, no gene assigned.
- Na+ [extracellular] + pantothenate [extracellular] → Na+ [cytosol] + pantothenate [cytosol]. HMR_4721, encoded by SLC5A6.
- adenine [cytosol] ⇌ adenine [extracellular]. HMR_4847, encoded by SLC29A2.
- hypoxanthine [cytosol] ⇌ hypoxanthine [extracellular]. HMR_4848, encoded by SLC29A2.
- NH3 [cytosol] ⇌ NH3 [extracellular]. HMR_4873, encoded by RHAG.
- orotate [cytosol] ⇌ orotate [extracellular]. HMR_4875, no gene assigned.
- uracil [cytosol] ⇌ uracil [extracellular]. HMR_4882, encoded by SLC29A2.
- H2O [cytosol] ⇌ H2O [extracellular]. HMR_4885, encoded by AQP6 or SLC5A1 or AQP8 or AQP10 or AQP5 or AQP7 or AQP3 or AQP2 or AQP4 or AQP1.
- O2 [cytosol] ⇌ O2 [extracellular]. HMR_4896, no gene assigned.
- 3 Na+ [extracellular] + Pi [extracellular] → 3 Na+ [cytosol] + Pi [cytosol]. HMR_4910, encoded by SLC17A2 or SLC17A3 or SLC17A1 or SLC34A1 or SLC17A4 or SLC34A2.
- 3 Na+ [extracellular] + 2 Pi [extracellular] → 3 Na+ [cytosol] + 2 Pi [cytosol]. HMR_4911, encoded by SLC20A1 or SLC20A2.
- 2 Na+ [extracellular] + Pi [extracellular] → 2 Na+ [cytosol] + Pi [cytosol]. HMR_4912, encoded by SLC20A1 or SLC20A2 or SLC34A3.
- CO2 [cytosol] ⇌ CO2 [extracellular]. HMR_4919, no gene assigned.
- 3 Na+ [extracellular] + succinate [extracellular] → 3 Na+ [cytosol] + succinate [cytosol]. HMR_4938, encoded by SLC13A3.
- 2 Na+ [extracellular] + succinate [extracellular] → 2 Na+ [cytosol] + succinate [cytosol]. HMR_4939, encoded by SLC13A2.
- UTP [cytosol] ⇌ UTP [extracellular]. HMR_4947, no gene assigned.
- acetaldehyde [cytosol] ⇌ acetaldehyde [extracellular]. HMR_4948, no gene assigned.
- urea [cytosol] ⇌ urea [extracellular]. HMR_4949, encoded by AQP9 or SLC14A2 or SLC14A1.
- H2O [cytosol] + urea [cytosol] ⇌ H2O [extracellular] + urea [extracellular]. HMR_8861, encoded by SLC14A2 or SLC14A1.
- ribose [cytosol] ⇌ ribose [extracellular]. HMR_4958, no gene assigned.
- nicotinamide [cytosol] ⇌ nicotinamide [extracellular]. HMR_4969, no gene assigned.
- thymine [cytosol] ⇌ thymine [extracellular]. HMR_4980, encoded by SLC29A2.
- sarcosine [cytosol] ⇌ sarcosine [extracellular]. HMR_4982, no gene assigned.
- guanine [cytosol] ⇌ guanine [extracellular]. HMR_4985, encoded by SLC29A2.
- nicotinate [cytosol] ⇌ nicotinate [extracellular]. HMR_4989, no gene assigned.
- H2S [cytosol] ⇌ H2S [extracellular]. HMR_4990, no gene assigned.
- pyridoxine [cytosol] ⇌ pyridoxine [extracellular]. HMR_4993, no gene assigned.
- spermidine [cytosol] ⇌ spermidine [extracellular]. HMR_4994, encoded by SLC22A1.
- glucosamine [extracellular] → glucosamine [cytosol]. HMR_4996, encoded by SLC2A1 or SLC2A2 or SLC2A4.
- ethanol [cytosol] ⇌ ethanol [extracellular]. HMR_5000, no gene assigned.
- ribitol [cytosol] ⇌ ribitol [extracellular]. HMR_5002, no gene assigned.
- bilirubin [extracellular] + Na+ [extracellular] → bilirubin [cytosol] + Na+ [cytosol]. HMR_5005, no gene assigned.
- NO [cytosol] ⇌ NO [extracellular]. HMR_5009, no gene assigned.
- pyridoxamine [cytosol] ⇌ pyridoxamine [extracellular]. HMR_5010, no gene assigned.
- methylglyoxal [cytosol] ⇌ methylglyoxal [extracellular]. HMR_5011, no gene assigned.
- spermine [cytosol] ⇌ spermine [extracellular]. HMR_5013, encoded by SLC22A1.
- D-3-amino-isobutanoate [cytosol] → D-3-amino-isobutanoate [extracellular]. HMR_5020, no gene assigned.
- NH4+ [cytosol] ⇌ NH4+ [extracellular]. HMR_5023, encoded by RHAG.
- albumin [cytosol] ⇌ albumin [extracellular]. HMR_5198, no gene assigned.
- antichymotrypsin [cytosol] ⇌ antichymotrypsin [extracellular]. HMR_5200, no gene assigned.
- antitrypsin [cytosol] ⇌ antitrypsin [extracellular]. HMR_5202, no gene assigned.
- apoA1 [cytosol] ⇌ apoA1 [extracellular]. HMR_5206, no gene assigned.
- fibrinogen [cytosol] ⇌ fibrinogen [extracellular]. HMR_5213, no gene assigned.
- haptoglobin [cytosol] ⇌ haptoglobin [extracellular]. HMR_5215, no gene assigned.
- plasminogen [cytosol] ⇌ plasminogen [extracellular]. HMR_5216, no gene assigned.
- prothrombin [cytosol] ⇌ prothrombin [extracellular]. HMR_5219, no gene assigned.
- m00186c [cytosol] ⇌ m00186s [extracellular]. HMR_5221, no gene assigned.
- LPL [cytosol] ⇌ LPL [extracellular]. HMR_5231, no gene assigned.
- HDL remnant [extracellular] → HDL remnant [lysosome]. HMR_5232, no gene assigned.
- HDL [endoplasmic reticulum] → HDL [extracellular]. HMR_5236, no gene assigned.
- LDL remnant [extracellular] → LDL remnant [lysosome]. HMR_5237, no gene assigned.
- LDL [endoplasmic reticulum] → LDL [extracellular]. HMR_5240, no gene assigned.
- chylomicron remnant [extracellular] → chylomicron remnant [lysosome]. HMR_5246, encoded by LDLR.
- ATP [cytosol] + H2O [cytosol] + K+ [extracellular] + Na+ [cytosol] → ADP [cytosol] + K+ [cytosol] + Na+ [extracellular] + Pi [cytosol]. HMR_5295 (EC 3.6.3.9), encoded by ATP1A2 or ATP1A3 or ATP1B2 or ATP1A4 or ATP1A1.
- methanol [cytosol] ⇌ methanol [extracellular]. HMR_5296, no gene assigned.
- ATP [cytosol] ⇌ ATP [extracellular]. HMR_5303, no gene assigned.
- H+ [extracellular] + Pi [extracellular] → H+ [cytosol] + Pi [cytosol]. HMR_5413, encoded by SLC20A1 or SLC20A2.
- ATP [cytosol] + H2O [cytosol] + 2 K+ [extracellular] + 3 Na+ [cytosol] → ADP [cytosol] + 2 K+ [cytosol] + 3 Na+ [extracellular] + Pi [cytosol]. HMR_5429, encoded by ATP1A2 or ATP1A3 or ATP1A4 or ATP1B1 or ATP1A1.
- H+ [cytosol] + Na+ [extracellular] → H+ [extracellular] + Na+ [cytosol]. HMR_5430, encoded by SLC9A3 or SLC9A1 or SLC9A2 or SLC9A5 or SLC9A4 or SLC9A9.
- K+ [cytosol] → K+ [extracellular]. HMR_5433, no gene assigned.
- 2 Na+ [extracellular] + taurolithocholate [extracellular] → 2 Na+ [cytosol] + taurolithocholate [cytosol]. HMR_5435, encoded by SLC10A1 or SLC10A2.
- glycolithocholate [extracellular] + 2 Na+ [extracellular] → glycolithocholate [cytosol] + 2 Na+ [cytosol]. HMR_5436, encoded by SLC10A1 or SLC10A2.
- 2 Na+ [extracellular] + tauroursodeoxycholate [extracellular] → 2 Na+ [cytosol] + tauroursodeoxycholate [cytosol]. HMR_5437, encoded by SLC10A1 or SLC10A2.
- glycoursodeoxycholate [extracellular] + 2 Na+ [extracellular] → glycoursodeoxycholate [cytosol] + 2 Na+ [cytosol]. HMR_5438, encoded by SLC10A1 or SLC10A2.
- 2 Na+ [extracellular] + sulfochenodeoxycholate [extracellular] → 2 Na+ [cytosol] + sulfochenodeoxycholate [cytosol]. HMR_5439, encoded by SLC10A1 or SLC10A2.
- bilirubin [extracellular] → bilirubin [cytosol]. HMR_5440, no gene assigned.
- 2 Na+ [extracellular] + taurine [extracellular] → 2 Na+ [cytosol] + taurine [cytosol]. HMR_5451, encoded by SLC6A6.
- citrate [extracellular] + H+ [extracellular] → citrate [cytosol] + H+ [cytosol]. HMR_5993, no gene assigned.
- citrate [extracellular] + Na+ [extracellular] → citrate [cytosol] + Na+ [cytosol]. HMR_5994, encoded by SLC13A2 or SLC13A5.
- citrate [extracellular] + 2 Na+ [extracellular] → citrate [cytosol] + 2 Na+ [cytosol]. HMR_5995, encoded by SLC13A2.
- citrate [extracellular] + 3 Na+ [extracellular] → citrate [cytosol] + 3 Na+ [cytosol]. HMR_5996, encoded by SLC7A6 or SLC13A3.
- citrate [extracellular] + 4 Na+ [extracellular] → citrate [cytosol] + 4 Na+ [cytosol]. HMR_5997, encoded by SLC13A5.
- Na+ [extracellular] + Pi [extracellular] → Na+ [cytosol] + Pi [cytosol]. HMR_6057, encoded by SLC17A1.
- H+ [extracellular] + thiamin [extracellular] → H+ [cytosol] + thiamin [cytosol]. HMR_6059, encoded by SLC19A2 or SLC19A3.
- prostaglandin F2alpha [extracellular] → prostaglandin F2alpha [cytosol]. HMR_6247, encoded by SLC22A2 or SLC22A3 or SLCO2A1 or SLC22A1.
- estrone 3-sulfate [extracellular] → estrone 3-sulfate [cytosol]. HMR_6248, encoded by SLCO2B1.
- dehydroepiandrosterone sulfate [extracellular] → dehydroepiandrosterone sulfate [cytosol]. HMR_6249, encoded by ABCC11 or SLCO2B1.
- prostaglandin D2 [extracellular] → prostaglandin D2 [cytosol]. HMR_6266, encoded by SLCO2A1.
- ATP [cytosol] + H2O [cytosol] + lipoic acid [extracellular] + 2 Na+ [extracellular] → ADP [cytosol] + lipoic acid [cytosol] + 2 Na+ [cytosol] + Pi [cytosol]. HMR_6406, encoded by SLC5A6.
- alpha-tocotrienol [cytosol] ⇌ alpha-tocotrienol [extracellular]. HMR_6424, no gene assigned.
- gamma-tocotrienol [extracellular] → gamma-tocotrienol [cytosol]. HMR_6439, no gene assigned.
- gamma-tocopherol [cytosol] ⇌ gamma-tocopherol [extracellular]. HMR_6462, no gene assigned.
- alpha-tocopherol [cytosol] ⇌ alpha-tocopherol [extracellular]. HMR_6474, no gene assigned.
- FAD [cytosol] ⇌ FAD [extracellular]. HMR_6512, encoded by MTREX or PHPT1 or MTMR1 or PLPP1 or TRNT1 or MTMR2 or SGPP1 or MTMR6 or PLPP2 or PLPP3 or SGPP2.
- thiocyanate [cytosol] ⇌ thiocyanate [extracellular]. HMR_6514, no gene assigned.
- hydrogen-cyanide [cytosol] ⇌ hydrogen-cyanide [extracellular]. HMR_6516, no gene assigned.
- retinol [extracellular] → retinol [cytosol]. HMR_6628, no gene assigned.
- nitrite [cytosol] ⇌ nitrite [extracellular]. HMR_6991, no gene assigned.
- benzo[a]pyrene [extracellular] → benzo[a]pyrene [cytosol]. HMR_7109, no gene assigned.
- naphthalene [extracellular] → naphthalene [cytosol]. HMR_7111, no gene assigned.
- aflatoxin B1 [extracellular] → aflatoxin B1 [cytosol]. HMR_7113, no gene assigned.
- trichloroethene [extracellular] → trichloroethene [cytosol]. HMR_7115, no gene assigned.
- bromobenzene [extracellular] → bromobenzene [cytosol]. HMR_7117, no gene assigned.
- 7,12-dimethylbenz[a]anthracene [extracellular] → 7,12-dimethylbenz[a]anthracene [cytosol]. HMR_7119, no gene assigned.
- 4-(n-nitrosomethylamino)-1-(3-pyridyl)-1-butanone [extracellular] → 4-(n-nitrosomethylamino)-1-(3-pyridyl)-1-butanone [cytosol]. HMR_7121, no gene assigned.
- 1-nitronaphthalene [extracellular] → 1-nitronaphthalene [cytosol]. HMR_7123, no gene assigned.
- 1,1-dichloroethylene [extracellular] → 1,1-dichloroethylene [cytosol]. HMR_7125, no gene assigned.
- 1,2-dibromoethane [extracellular] → 1,2-dibromoethane [cytosol]. HMR_7127, no gene assigned.
- disialyl-T antigen [cytosol] ⇌ disialyl-T antigen [extracellular]. HMR 7173, no gene assigned.
- sialyl-Tn antigen [cytosol] ⇌ sialyl-Tn antigen [extracellular]. HMR 7184, no gene assigned.
- heparan sulfate proteoglycan [Golgi apparatus] → heparan sulfate proteoglycan [extracellular]. HMR_7223, no gene assigned.
- xylitol [cytosol] ⇌ xylitol [extracellular]. HMR_7253, no gene assigned.
- keratan sulfate I [Golgi apparatus] → keratan sulfate I [extracellular]. HMR_7372, no gene assigned.
- keratan sulfate II (core 2-linked) [Golgi apparatus] → keratan sulfate II (core 2-linked) [extracellular]. HMR_7453, no gene assigned.
- keratan sulfate II (core 4-linked) [Golgi apparatus] → keratan sulfate II (core 4-linked) [extracellular]. HMR_7482, no gene assigned.
- chondroitin sulfate A (GalNAc4S-GlcA) proteoglycan [Golgi apparatus] → chondroitin sulfate A (GalNAc4S-GlcA) proteoglycan [extracellular]. HMR_7499, encoded by SLC29A2.
- chondroitin sulfate B - dermatan sulfate (IdoA2S-GalNAc4S) proteoglycan [Golgi apparatus] → chondroitin sulfate B - dermatan sulfate (IdoA2S-GalNAc4S) proteoglycan [extracellular]. HMR_7511, no gene assigned.
- chondroitin sulfate C (GalNAc6S-GlcA) proteoglycan [Golgi apparatus] → chondroitin sulfate C (GalNAc6S-GlcA) proteoglycan [extracellular]. HMR_7523, no gene assigned.
- chondroitin sulfate D (GlcNAc6S-GlcA2S) proteoglycan [Golgi apparatus] → chondroitin sulfate D (GlcNAc6S-GlcA2S) proteoglycan [extracellular]. HMR_7539, no gene assigned.
- chondroitin sulfate E (GalNAc4,6diS-GlcA) proteoglycan [Golgi apparatus] → chondroitin sulfate E (GalNAc4,6diS-GlcA) proteoglycan [extracellular]. HMR_7555, no gene assigned.
- UDP-glucuronate [cytosol] + UDP-N-acetylglucosamine [cytosol] → hyaluronan biosynthesis, precursor 1 [extracellular] + 2 UDP [cytosol]. HMR_7568 (EC 2.4.1.212), encoded by HAS3 or HAS1 or HAS2.
- hyaluronan biosynthesis, precursor 1 [extracellular] + UDP-glucuronate [cytosol] + UDP-N-acetylglucosamine [cytosol] → hyaluronate [extracellular] + 2 UDP [cytosol]. HMR_7569 (EC 2.4.1.212), encoded by HAS3 or HAS1 or HAS2.
- PA6 [Golgi apparatus] → PA6 [extracellular]. HMR_7579, no gene assigned.
- n2m2nmasn [Golgi apparatus] ⇌ n2m2nmasn [extracellular]. HMR_7583, no gene assigned.
- 2-acetyl-1-alkyl-sn-glycero-3-phosphocholine [cytosol] ⇌ 2-acetyl-1-alkyl-sn-glycero-3-phosphocholine [extracellular]. HMR_7608, no gene assigned.
- 1-organyl-2-lyso-sn-glycero-3-phosphocholine [cytosol] ⇌ 1-organyl-2-lyso-sn-glycero-3-phosphocholine [extracellular]. HMR_7609, no gene assigned.
- ATP [cytosol] + 2 Ca2+ [cytosol] + H2O [cytosol] → ADP [cytosol] + 2 Ca2+ [extracellular] + Pi [cytosol]. HMR_7629 (EC 3.6.3.8), encoded by ATP2B4 or ATP2C2 or ATP2B3 or ATP2B1 or ATP2A3 or ATP2B2 or ATP2A2 or ATP2C1 or ATP2A1.
- Ca2+ [cytosol] + 3 Na+ [extracellular] → Ca2+ [extracellular] + 3 Na+ [cytosol]. HMR_7630, encoded by SLC8A3 or SLC8A2 or SLC8A1.
- Ca2+ [cytosol] + K+ [cytosol] + 4 Na+ [extracellular] → Ca2+ [extracellular] + K+ [extracellular] + 4 Na+ [cytosol]. HMR_7631, encoded by SLC24A1 or SLC24A4 or SLC24A2 or SLC24A3 or SLC24A5.
- Ca2+ [cytosol] + 4 Na+ [extracellular] + NH3 [cytosol] → Ca2+ [extracellular] + 4 Na+ [cytosol] + NH3 [extracellular]. HMR_7632, encoded by SLC24A1 or SLC24A2.
- 3 5-hydroxy-L-tryptophan [cytosol] + 2 ATP [cytosol] + 2 H2O [cytosol] → 3 5-hydroxy-L-tryptophan [extracellular] + 2 ADP [cytosol] + 2 Pi [cytosol]. HMR_7634, encoded by SLC18A1 or SLC18A2.
- 3 adrenaline [cytosol] + 2 ATP [cytosol] + 2 H2O [cytosol] → 2 ADP [cytosol] + 3 adrenaline [extracellular] + 2 Pi [cytosol]. HMR_7635, encoded by SLC18A1 or SLC18A2.
- adrenaline [cytosol] ⇌ adrenaline [extracellular]. HMR_9192, encoded by SLC22A2 or SLC29A4 or SLC22A1.
- D-aspartate [extracellular] + H+ [extracellular] + K+ [cytosol] + 3 Na+ [extracellular] → D-aspartate [cytosol] + H+ [cytosol] + K+ [extracellular] + 3 Na+ [cytosol]. HMR_7639, encoded by SLC1A3 or SLC1A6 or SLC1A1 or SLC1A2 or SLC1A7.
- apoC-lys [cytosol] ⇌ apoC-lys [extracellular]. HMR_7660, no gene assigned.
- biotin [extracellular] + H+ [extracellular] → biotin [cytosol] + H+ [cytosol]. HMR_7666, encoded by SLC16A1.
- ATP [cytosol] + biotin [extracellular] + H2O [cytosol] + 2 Na+ [extracellular] → ADP [cytosol] + biotin [cytosol] + 2 Na+ [cytosol] + Pi [cytosol]. HMR_7667, encoded by SLC5A6.
- 1-methylnicotinamide [cytosol] + ATP [cytosol] + H2O [cytosol] → 1-methylnicotinamide [extracellular] + ADP [cytosol] + Pi [cytosol]. HMR_7679, no gene assigned.
- 1-methylnicotinamide [cytosol] ⇌ 1-methylnicotinamide [extracellular]. HMR_9618, encoded by SLC22A2 or SLC22A1.
- cys-gly [extracellular] + 2 H+ [extracellular] → cys-gly [cytosol] + 2 H+ [cytosol]. HMR_7680, encoded by SLC15A1 or SLC15A2.
- PNP [cytosol] ⇌ PNP [extracellular]. HMR_7690, no gene assigned.
- ATP [cytosol] + cAMP [cytosol] + H2O [cytosol] → ADP [cytosol] + cAMP [extracellular] + Pi [cytosol]. HMR_7691, encoded by ABCC5 or ABCC4.
- ATP [cytosol] + cGMP [cytosol] + H2O [cytosol] → ADP [cytosol] + cGMP [extracellular] + Pi [cytosol]. HMR_7692, encoded by ABCC5 or ABCC4.
- heme [cytosol] ⇌ heme [extracellular]. HMR_7735, encoded by SLC46A1.
- NAD+ [cytosol] → NAD+ [extracellular]. HMR_7774, no gene assigned.
- ADP [cytosol] → ADP [extracellular]. HMR_7781, no gene assigned.
- CTP [cytosol] → CTP [extracellular]. HMR_7787, no gene assigned.
- CO [cytosol] ⇌ CO [extracellular]. HMR_7798, no gene assigned.
- ethanolamine [cytosol] ⇌ ethanolamine [extracellular]. HMR_7896, no gene assigned.
- ITP [cytosol] ⇌ ITP [extracellular]. HMR 7898, no gene assigned.
- dITP [cytosol] ⇌ dITP [extracellular]. HMR 7900, no gene assigned.
- hemoglobin [cytosol] ⇌ hemoglobin [extracellular]. HMR_7901, no gene assigned.
- malonate [cytosol] ⇌ malonate [extracellular]. HMR 7903, no gene assigned.
- Na+ [extracellular] + selenate [extracellular] → Na+ [cytosol] + selenate [cytosol]. HMR_7904, encoded by SLC13A1.
- ADP-ribose [cytosol] ⇌ ADP-ribose [extracellular]. HMR_7905, no gene assigned.
- dihydroneopterin [cytosol] ⇌ dihydroneopterin [extracellular]. HMR 7906, no gene assigned.
- estrone 3-sulfate [extracellular] + 2 Na+ [extracellular] → estrone 3-sulfate [cytosol] + 2 Na+ [cytosol]. HMR_7946, encoded by SLC10A1 or SLC10A2.
- 6beta-hydroxytestosterone [cytosol] ⇌ 6beta-hydroxytestosterone [extracellular]. HMR_7961, no gene assigned.
- ATP [cytosol] + estrone-glucuronide [cytosol] + H2O [cytosol] → ADP [cytosol] + estrone-glucuronide [extracellular] + Pi [cytosol]. HMR_7964, encoded by ABCC3.
- androsterone-glucuronide [cytosol] + ATP [cytosol] + H2O [cytosol] → ADP [cytosol] + androsterone-glucuronide [extracellular] + Pi [cytosol]. HMR_7967, encoded by ABCC1.
- 5alpha-dihydrotestosterone-sulfate [cytosol] ⇌ 5alpha-dihydrotestosterone-sulfate [extracellular]. HMR_7975, no gene assigned.
- 20alpha-hydroxy-4-pregnen-3-one [cytosol] ⇌ 20alpha-hydroxy-4-pregnen-3-one [extracellular]. HMR_7977, no gene assigned.
- testosterone sulfate [cytosol] ⇌ testosterone sulfate [extracellular]. HMR_7979, no gene assigned.
- ATP [cytosol] + etiocholan-3alpha-ol-17-one 3-glucuronide [cytosol] + H2O [cytosol] → ADP [cytosol] + etiocholan-3alpha-ol-17-one 3-glucuronide [extracellular] + Pi [cytosol]. HMR_7982, encoded by ABCC1.
- 16-glucuronide-estriol [cytosol] + ATP [cytosol] + H2O [cytosol] → 16-glucuronide-estriol [extracellular] + ADP [cytosol] + Pi [cytosol]. HMR_7986, encoded by ABCC1.
- 5alpha-dihydrotestosterone-glucuronide [cytosol] + ATP [cytosol] + H2O [cytosol] → 5alpha-dihydrotestosterone-glucuronide [extracellular] + ADP [cytosol] + Pi [cytosol]. HMR_7990, encoded by ABCC1.
- vitamin D2 [cytosol] ⇌ vitamin D2 [extracellular]. HMR_7994, no gene assigned.
- 25-hydroxyvitamin D2 [cytosol] ⇌ 25-hydroxyvitamin D2 [extracellular]. HMR_7997, no gene assigned.
- 24R,25-dihyoxyvitamin D2 [cytosol] → 24R,25-dihyoxyvitamin D2 [extracellular]. HMR_8002, no gene assigned.
- (24R)-24,25-dihydroxycalciol [cytosol] → (24R)-24,25-dihydroxycalciol [extracellular]. HMR_8007, no gene assigned.
- calcidiol [cytosol] ⇌ calcidiol [extracellular]. HMR_8010, no gene assigned.
- vitamin D3 [cytosol] → vitamin D3 [extracellular]. HMR_8015, no gene assigned.
- [protein]-L-lysine [cytosol] ⇌ [protein]-L-lysine [extracellular]. HMR 8023, no gene assigned.
- debrisoquin [cytosol] ⇌ debrisoquin [extracellular]. HMR_8031, encoded by SLC22A2.
- 4-hydroxy-debrisoquine [cytosol] ⇌ 4-hydroxy-debrisoquine [extracellular]. HMR_8033, no gene assigned.
- 4-nitrocatechol [cytosol] ⇌ 4-nitrocatechol [extracellular]. HMR_8035, no gene assigned.
- coumarin [cytosol] ⇌ coumarin [extracellular]. HMR_8039, no gene assigned.
- umbelliferone [cytosol] ⇌ umbelliferone [extracellular]. HMR_8041, no gene assigned.
- antipyrine [cytosol] ⇌ antipyrine [extracellular]. HMR_8042, no gene assigned.
- edaravone [cytosol] ⇌ edaravone [extracellular]. HMR_8044, no gene assigned.
- omeprazole [cytosol] ⇌ omeprazole [extracellular]. HMR_8045, no gene assigned.
- 5-hydroxy-omeprazole [cytosol] ⇌ 5-hydroxy-omeprazole [extracellular]. HMR_8047, no gene assigned.
- paclitaxel [cytosol] ⇌ paclitaxel [extracellular]. HMR_8048, no gene assigned.